Cardiolipin Biosynthesis CL(i-12:0/a-17:0/a-25:0/a-17:0)[rac] (SMP0419909)

Organism: Mus musculus
Category: Metabolite Pathway / Metabolic

Summary
Cardiolipin (CL) is an important component of the inner mitochondrial membrane where it constitutes about 20% of the total lipid composition. It is essential for the optimal function of numerous enzymes that are involved in mitochondrial energy metabolism (Wikipedia). Cardiolipin biosynthesis occurs mainly in the mitochondria, but there also exists an alternative synthesis route for CDP-diacylglycerol that takes place in the endoplasmic reticulum. This second route may supplement this pathway. All membrane-localized enzymes are coloured dark green in the image. First, dihydroxyacetone phosphate (or glycerone phosphate) from glycolysis is used by the cytosolic enzyme glycerol-3-phosphate dehydrogenase [NAD(+)] to synthesize sn-glycerol 3-phosphate. Second, the mitochondrial outer membrane enzyme glycerol-3-phosphate acyltransferase esterifies an acyl-group to the sn-1 position of sn-glycerol 3-phosphate to form 1-acyl-sn-glycerol 3-phosphate (lysophosphatidic acid or LPA). Third, the enzyme 1-acyl-sn-glycerol-3-phosphate acyltransferase converts LPA into phosphatidic acid (PA or 1,2-diacyl-sn-glycerol 3-phosphate) by esterifying an acyl-group to the sn-2 position of the glycerol backbone. PA is then transferred to the inner mitochondrial membrane to continue cardiolipin synthesis. Fourth, magnesium-dependent phosphatidate cytidylyltransferase catalyzes the conversion of PA into CDP-diacylglycerol. Fifth, CDP-diacylglycerol--glycerol-3-phosphate 3-phosphatidyltransferase synthesizes phosphatidylglycerophosphate (PGP). Sixth, phosphatidylglycerophosphatase and protein-tyrosine phosphatase dephosphorylates PGP to form phosphatidylglycerol (PG). Last, cardiolipin synthase catalyzes the synthesis of cardiolipin by transferring a phosphatidyl group from a second CDP-diacylglycerol to PG. It requires a divalent metal cation cofactor.

References
PMID 3027100, PMID 3755721, PMID 3015943, PMID 1721057, PMID 16682971, PMID 16141072